A KEGG organism pathway
Organism: Bordetella pertussis 137 (Prokaryotes > Bacteria > Betaproteobacteria > Bordetella) (part 1 of 2)
Derived from the reference map by orthology, which does not show that the pathway is active here.

[Reaction sequence 1]
Step 1: L-Glutamate => L-Glutamyl-tRNA(Glu). tRNA(Glu) + L-Glutamate + ATP <=> L-Glutamyl-tRNA(Glu) + Diphosphate + AMP (R05578, EC 6.1.1.17). Catalysed by glutamyl-tRNA synthetase: gltX (Q425_23790).
Step 2: L-Glutamyl-tRNA(Glu) => (S)-4-Amino-5-oxopentanoate. L-Glutamyl-tRNA(Glu) + NADPH + H+ <=> (S)-4-Amino-5-oxopentanoate + tRNA(Glu) + NADP+ (R04109, EC 1.2.1.70). Catalysed by glutamyl-tRNA reductase: hemA (Q425_4230).
Step 3: (S)-4-Amino-5-oxopentanoate => 5-Aminolevulinate. 5-Aminolevulinate <=> (S)-4-Amino-5-oxopentanoate (R02272, EC 5.4.3.8). Catalysed by glutamate-1-semialdehyde 2,1-aminomutase: hemL (Q425_35220).
Step 4: 5-Aminolevulinate => Porphobilinogen. 2 5-Aminolevulinate <=> Porphobilinogen + 2 H2O (R00036, EC 4.2.1.24). Catalysed by porphobilinogen synthase: hemB (Q425_38010).
Step 5: Porphobilinogen => Hydroxymethylbilane. 4 Porphobilinogen + H2O <=> Hydroxymethylbilane + 4 Ammonia (R00084, EC 2.5.1.61). Catalysed by hydroxymethylbilane synthase: hemC (Q425_20830).
Step 6: Hydroxymethylbilane => Uroporphyrinogen III. Hydroxymethylbilane <=> Uroporphyrinogen III + H2O (R03165, EC 4.2.1.75). Catalysed by uroporphyrinogen-III synthase: Q425_20840.
Step 7: Uroporphyrinogen III => Coproporphyrinogen III. Uroporphyrinogen III <=> Coproporphyrinogen III + 4 CO2 (R03197, EC 4.1.1.37). Catalysed by uroporphyrinogen decarboxylase: hemE (Q425_32680).
Step 8: Coproporphyrinogen III => Protoporphyrinogen IX. Coproporphyrinogen III + Oxygen <=> Protoporphyrinogen IX + 2 CO2 + 2 H2O (R03220, EC 1.3.3.3). Catalysed by coproporphyrinogen III oxidase: hemF (Q425_16010).
Step 9: Protoporphyrinogen IX => Protoporphyrin. Protoporphyrinogen IX + 3 Acceptor <=> Protoporphyrin + 3 Reduced acceptor (R12605, EC 1.3.99.-). Catalysed by protoporphyrinogen IX oxidase: Q425_22580, Q425_37330.
Step 10: Protoporphyrin => Heme. Protoporphyrin + Fe2+ <=> Heme + 2 H+ (R00310, EC 4.98.1.1). Catalysed by protoporphyrin/coproporphyrin ferrochelatase: hemH (Q425_21210).

[Reaction sequence 2]
Step 1: Malonyl-[acyl-carrier protein] => Malonyl-[acp] methyl ester. S-Adenosyl-L-methionine + Malonyl-[acyl-carrier protein] <=> S-Adenosyl-L-homocysteine + Malonyl-[acp] methyl ester (R09543, EC 2.1.1.197). Catalysed by malonyl-CoA O-methyltransferase: Q425_35530.
Step 2: Malonyl-[acp] methyl ester => 3-Ketoglutaryl-[acp] methyl ester. Malonyl-[acp] methyl ester + Malonyl-[acyl-carrier protein] <=> 3-Ketoglutaryl-[acp] methyl ester + CO2 + Acyl-carrier protein (R10115, EC 2.3.1.179). Catalysed by 3-oxoacyl-[acyl-carrier-protein] synthase II: fabF (Q425_21900).
Step 3: 3-Ketoglutaryl-[acp] methyl ester => 3-Hydroxyglutaryl-[acp] methyl ester. 3-Ketoglutaryl-[acp] methyl ester + NADPH + H+ <=> 3-Hydroxyglutaryl-[acp] methyl ester + NADP+ (R10116, EC 1.1.1.100). Catalysed by 3-oxoacyl-[acyl-carrier protein] reductase: fabG (Q425_10590), Q425_10630, Q425_18430, Q425_18460, fabG (Q425_18470), fabG (Q425_19640), fabG (Q425_20660), fabG (Q425_21880), Q425_23450, Q425_24850, Q425_25380, Q425_26920, fabG (Q425_33570), fabG (Q425_38610), Q425_38920, Q425_7480, fabG (Q425_7940).
Step 4: 3-Hydroxyglutaryl-[acp] methyl ester => Enoylglutaryl-[acp] methyl ester. 3-Hydroxyglutaryl-[acp] methyl ester <=> Enoylglutaryl-[acp] methyl ester + H2O (R10117, EC 4.2.1.59). Catalysed by 3-hydroxyacyl-[acyl-carrier-protein] dehydratase: fabZ (Q425_12960).
Step 5: Enoylglutaryl-[acp] methyl ester => Glutaryl-[acp] methyl ester. Enoylglutaryl-[acp] methyl ester + NADPH + H+ <=> Glutaryl-[acp] methyl ester + NADP+ (R10118, EC 1.3.1.10). Catalysed by enoyl-[acyl-carrier protein] reductase I: fabI (Q425_31940), fabI (Q425_9390).
Step 6: Glutaryl-[acp] methyl ester => 3-Ketopimeloyl-[acp] methyl ester. Glutaryl-[acp] methyl ester + Malonyl-[acyl-carrier protein] <=> 3-Ketopimeloyl-[acp] methyl ester + CO2 + Acyl-carrier protein (R10119, EC 2.3.1.179). Catalysed by 3-oxoacyl-[acyl-carrier-protein] synthase II: fabF.
Step 7: 3-Ketopimeloyl-[acp] methyl ester => 3-Hydroxypimeloyl-[acp] methyl ester. 3-Ketopimeloyl-[acp] methyl ester + NADPH + H+ <=> 3-Hydroxypimeloyl-[acp] methyl ester + NADP+ (R10120, EC 1.1.1.100). Catalysed by 3-oxoacyl-[acyl-carrier protein] reductase: fabG, Q425_10630, Q425_18430, Q425_18460, Q425_23450, Q425_24850, Q425_25380, Q425_26920, Q425_38920, Q425_7480.
Step 8: 3-Hydroxypimeloyl-[acp] methyl ester => Enoylpimeloyl-[acp] methyl ester. 3-Hydroxypimeloyl-[acp] methyl ester <=> Enoylpimeloyl-[acp] methyl ester + H2O (R10121, EC 4.2.1.59). Catalysed by 3-hydroxyacyl-[acyl-carrier-protein] dehydratase: fabZ.
Step 9: Enoylpimeloyl-[acp] methyl ester => Pimeloyl-[acyl-carrier protein] methyl ester. Enoylpimeloyl-[acp] methyl ester + NADPH + H+ <=> Pimeloyl-[acyl-carrier protein] methyl ester + NADP+ (R10122, EC 1.3.1.10). Catalysed by enoyl-[acyl-carrier protein] reductase I: fabI.
Step 10: Pimeloyl-[acyl-carrier protein] methyl ester => Pimeloyl-[acyl-carrier protein]. Pimeloyl-[acyl-carrier protein] methyl ester + H2O <=> Pimeloyl-[acyl-carrier protein] + Methanol (R09725, EC 3.1.1.85). Catalysed by pimeloyl-[acyl-carrier protein] methyl ester esterase: Q425_28870.

[Reaction sequence 3]
Step 1: Chorismate <=> 4-Hydroxybenzoate. 4-Hydroxybenzoate + Pyruvate <=> Chorismate (R01302, EC 4.1.3.40). Catalysed by chorismate lyase: Q425_9170.
Step 2: 4-Hydroxybenzoate + all-trans-Polyprenyl diphosphate => 4-Hydroxy-3-polyprenylbenzoate. all-trans-Polyprenyl diphosphate + 4-Hydroxybenzoate <=> 4-Hydroxy-3-polyprenylbenzoate + Diphosphate (R05000, EC 2.5.1.39). Catalysed by 4-hydroxybenzoate polyprenyltransferase: ubiA (Q425_37640).
Step 3: 4-Hydroxy-3-polyprenylbenzoate => 2-Polyprenylphenol. 2-Polyprenylphenol + CO2 <=> 4-Hydroxy-3-polyprenylbenzoate (R04985, EC 4.1.1.98). Catalysed by 4-hydroxy-3-polyprenylbenzoate decarboxylase: ubiD (Q425_9920); flavin prenyltransferase: Q425_4270.
Step 4: 2-Polyprenylphenol => 2-Polyprenyl-6-hydroxyphenol. 2-Polyprenylphenol + NADPH + H+ + Oxygen <=> 2-Polyprenyl-6-hydroxyphenol + NADP+ + H2O (R08768, EC 1.14.13.240). Catalysed by 2-polyprenylphenol 6-hydroxylase: Q425_32470.
Step 5: 2-Polyprenyl-6-hydroxyphenol => 2-Polyprenyl-6-methoxyphenol. 2-Polyprenyl-6-hydroxyphenol + S-Adenosyl-L-methionine <=> 2-Polyprenyl-6-methoxyphenol + S-Adenosyl-L-homocysteine (R08769, EC 2.1.1.222). Catalysed by 2-polyprenyl-6-hydroxyphenyl methylase / 3-demethylubiquinone-9 3-methyltransferase: ubiG (Q425_8780).
Step 6: 2-Polyprenyl-6-methoxyphenol => 2-Methoxy-6-all-trans-polyprenyl-1,4-benzoquinol. 2-Polyprenyl-6-methoxyphenol + Oxygen <=> 2-Methoxy-6-all-trans-polyprenyl-1,4-benzoquinol + H2O (R12658, EC 1.14.13.-). Catalysed by 2-octaprenyl-6-methoxyphenol hydroxylase: Q425_6870.
Step 7: 2-Methoxy-6-all-trans-polyprenyl-1,4-benzoquinol => 5-Methoxy-2-methyl-3-(all-trans-polyprenyl)benzene-1,4-diol. S-Adenosyl-L-methionine + 2-Methoxy-6-all-trans-polyprenyl-1,4-benzoquinol <=> S-Adenosyl-L-homocysteine + 5-Methoxy-2-methyl-3-(all-trans-polyprenyl)benzene-1,4-diol (R09737, EC 2.1.1.201). Catalysed by demethylmenaquinone methyltransferase / 2-methoxy-6-polyprenyl-1,4-benzoquinol methylase: ubiE (Q425_2760).
Step 8: 5-Methoxy-2-methyl-3-(all-trans-polyprenyl)benzene-1,4-diol => 3-Demethylubiquinol. 5-Methoxy-2-methyl-3-(all-trans-polyprenyl)benzene-1,4-diol + Reduced acceptor + Oxygen <=> 3-Demethylubiquinol + Acceptor + H2O (R12067, EC 1.14.99.60). Catalysed by 3-demethoxyubiquinol 3-hydroxylase: Q425_31300.
Step 9: 3-Demethylubiquinol => Ubiquinol. S-Adenosyl-L-methionine + 3-Demethylubiquinol <=> S-Adenosyl-L-homocysteine + Ubiquinol (R12657, EC 2.1.1.64). Catalysed by 2-polyprenyl-6-hydroxyphenyl methylase / 3-demethylubiquinone-9 3-methyltransferase: ubiG.

[Reaction sequence 4]
Step 1: L-Glutamyl-tRNA(Glu) => (S)-4-Amino-5-oxopentanoate. Reaction R04109 (hemA), as in step 2 of reaction sequence 1.
Step 2: (S)-4-Amino-5-oxopentanoate => 5-Aminolevulinate. Reaction R02272 (hemL), as in step 3 of reaction sequence 1.
Step 3: 5-Aminolevulinate => Porphobilinogen. Reaction R00036 (hemB), as in step 4 of reaction sequence 1.
Step 4: Porphobilinogen => Hydroxymethylbilane. Reaction R00084 (hemC), as in step 5 of reaction sequence 1.
Step 5: Hydroxymethylbilane => Uroporphyrinogen III. Reaction R03165 (Q425_20840), as in step 6 of reaction sequence 1.
Step 6: Uroporphyrinogen III => Precorrin 2. 2 S-Adenosyl-L-methionine + Uroporphyrinogen III <=> 2 S-Adenosyl-L-homocysteine + Precorrin 2 (R03194, EC 2.1.1.107). Catalysed by uroporphyrin-III C-methyltransferase / precorrin-2 dehydrogenase / sirohydrochlorin ferrochelatase: cysG (Q425_9870); uroporphyrin-III C-methyltransferase: Q425_20850.
Step 7: Precorrin 2 => Sirohydrochlorin. Precorrin 2 + NAD+ <=> Sirohydrochlorin + NADH + H+ (R03947, EC 1.3.1.76). Catalysed by uroporphyrin-III C-methyltransferase / precorrin-2 dehydrogenase / sirohydrochlorin ferrochelatase: cysG.
Step 8: Sirohydrochlorin => Siroheme. Siroheme + 2 H+ <=> Fe2+ + Sirohydrochlorin (R02864, EC 4.99.1.4). Catalysed by uroporphyrin-III C-methyltransferase / precorrin-2 dehydrogenase / sirohydrochlorin ferrochelatase: cysG.

[Reaction sequence 5]
Step 1: UMP <=> UDP. ATP + UMP <=> ADP + UDP (R00158, EC 2.7.4.22). Catalysed by uridylate kinase: pyrH (Q425_12870).
Step 2: UDP <=> UTP. ATP + UDP <=> ADP + UTP (R00156, EC 2.7.4.6). Catalysed by nucleoside-diphosphate kinase: ndk (Q425_28470).
Step 3: UTP => CTP. ATP + UTP + Ammonia <=> ADP + Orthophosphate + CTP (R00571, EC 6.3.4.2). Catalysed by CTP synthase: pyrG (Q425_22410). Alternatively: ATP + UTP + L-Glutamine + H2O <=> ADP + Orthophosphate + CTP + L-Glutamate (R00573, EC 6.3.4.2). Catalysed by CTP synthase: pyrG.
Step 4: CTP <=> CDP. ATP + CDP <=> ADP + CTP (R00570, EC 2.7.4.6). Catalysed by nucleoside-diphosphate kinase: ndk.

[Reaction sequence 6]
Step 1: L-Valine <=> 3-Methyl-2-oxobutanoic acid. L-Valine + 2-Oxoglutarate <=> 3-Methyl-2-oxobutanoic acid + L-Glutamate (R01214, EC 2.6.1.42). Catalysed by branched-chain amino acid aminotransferase: Q425_5320, ilvE (Q425_6730).
Step 2: 3-Methyl-2-oxobutanoic acid => 2-Dehydropantoate. 5,10-Methylenetetrahydrofolate + 3-Methyl-2-oxobutanoic acid + H2O <=> Tetrahydrofolate + 2-Dehydropantoate (R01226, EC 2.1.2.11). Catalysed by 3-methyl-2-oxobutanoate hydroxymethyltransferase: panB (Q425_25280).
Step 3: 2-Dehydropantoate => (R)-Pantoate. (R)-Pantoate + NADP+ <=> 2-Dehydropantoate + NADPH + H+ (R02472, EC 1.1.1.169). Catalysed by 2-dehydropantoate 2-reductase: Q425_12260.
Step 4: New starting compound: L-Aspartate => beta-Alanine. L-Aspartate <=> beta-Alanine + CO2 (R00489, EC 4.1.1.11). Catalysed by aspartate 1-decarboxylase: panD (Q425_28140).
Step 5: (R)-Pantoate + beta-Alanine => Pantothenate. ATP + (R)-Pantoate + beta-Alanine <=> AMP + Diphosphate + Pantothenate (R02473, EC 6.3.2.1). Catalysed by pantoate--beta-alanine ligase: panC (Q425_37380).

[Reaction sequence 7]
Step 1: Pantothenate => D-4'-Phosphopantothenate. ATP + Pantothenate <=> ADP + D-4'-Phosphopantothenate (R03018, EC 2.7.1.33). Catalysed by type III pantothenate kinase: baf (Q425_2100).
Step 2: D-4'-Phosphopantothenate => (R)-4'-Phosphopantothenoyl-L-cysteine. CTP + D-4'-Phosphopantothenate + L-Cysteine <=> CMP + Diphosphate + (R)-4'-Phosphopantothenoyl-L-cysteine (R04231, EC 6.3.2.5). Catalysed by phosphopantothenoylcysteine decarboxylase / phosphopantothenate---cysteine ligase: dfp (Q425_19280).
Step 3: (R)-4'-Phosphopantothenoyl-L-cysteine => Pantetheine 4'-phosphate. (R)-4'-Phosphopantothenoyl-L-cysteine <=> Pantetheine 4'-phosphate + CO2 (R03269, EC 4.1.1.36). Catalysed by phosphopantothenoylcysteine decarboxylase / phosphopantothenate---cysteine ligase: dfp.
Step 4: Pantetheine 4'-phosphate => Dephospho-CoA. ATP + Pantetheine 4'-phosphate <=> Diphosphate + Dephospho-CoA (R03035, EC 2.7.7.3). Catalysed by pantetheine-phosphate adenylyltransferase: coaD (Q425_6290).
Step 5: Dephospho-CoA => CoA. ATP + Dephospho-CoA <=> ADP + CoA (R00130, EC 2.7.1.24). Catalysed by dephospho-CoA kinase: coaE (Q425_37420).

[Reaction sequence 8]
Step 1: Pimeloyl-[acyl-carrier protein] => 8-Amino-7-oxononanoate. Pimeloyl-[acyl-carrier protein] + L-Alanine <=> 8-Amino-7-oxononanoate + Acyl-carrier protein + CO2 (R10124, EC 2.3.1.47). Catalysed by 8-amino-7-oxononanoate synthase: Q425_28860.
Step 2: New starting compound: Pimeloyl-CoA => 8-Amino-7-oxononanoate. Pimeloyl-CoA + L-Alanine <=> 8-Amino-7-oxononanoate + CoA + CO2 (R03210, EC 2.3.1.47). Catalysed by 8-amino-7-oxononanoate synthase: Q425_28860.
Step 3: 8-Amino-7-oxononanoate => 7,8-Diaminononanoate. S-Adenosyl-L-methionine + 8-Amino-7-oxononanoate <=> S-Adenosyl-4-methylthio-2-oxobutanoate + 7,8-Diaminononanoate (R03231, EC 2.6.1.62). Catalysed by adenosylmethionine---8-amino-7-oxononanoate aminotransferase: bioA (Q425_28850).
Step 4: 7,8-Diaminononanoate => Dethiobiotin. ATP + 7,8-Diaminononanoate + CO2 <=> ADP + Orthophosphate + Dethiobiotin (R03182, EC 6.3.3.3). Catalysed by dethiobiotin synthetase: Q425_28880.
Step 5: Dethiobiotin => Biotin. Dethiobiotin + Sulfur donor + 2 S-Adenosyl-L-methionine + 2 e- + 2 H+ <=> Biotin + 2 L-Methionine + 2 5'-Deoxyadenosine (R01078, EC 2.8.1.6). Catalysed by biotin synthase: Q425_26640.

[Reaction sequence 9]
Step 1: GTP => (8S)-3',8-Cyclo-7,8-dihydroguanosine 5'-triphosphate. GTP + S-Adenosyl-L-methionine + Reduced acceptor <=> (8S)-3',8-Cyclo-7,8-dihydroguanosine 5'-triphosphate + 5'-Deoxyadenosine + L-Methionine + Acceptor (R09394, EC 4.1.99.22). Catalysed by GTP 3',8-cyclase: moaA (Q425_26520).
Step 2: (8S)-3',8-Cyclo-7,8-dihydroguanosine 5'-triphosphate => Precursor Z. (8S)-3',8-Cyclo-7,8-dihydroguanosine 5'-triphosphate + H2O <=> Precursor Z + Diphosphate (R11372, EC 4.6.1.17). Catalysed by cyclic pyranopterin monophosphate synthase: moaC (Q425_26570).
Step 3: Precursor Z => Molybdopterin. Precursor Z + 2 Thiocarboxy-[sulfur-carrier protein] <=> Molybdopterin + 2 Sulfur-carrier protein (R09395, EC 2.8.1.12). Catalysed by molybdopterin synthase catalytic subunit: moaE (Q425_26550).
Step 4: Molybdopterin => Adenylated molybdopterin. ATP + Molybdopterin <=> Diphosphate + Adenylated molybdopterin (R09726, EC 2.7.7.75). Catalysed by molybdopterin adenylyltransferase: moaB (Q425_26540).
Step 5: Adenylated molybdopterin => Molybdoenzyme molybdenum cofactor. Adenylated molybdopterin + Molybdate <=> Molybdoenzyme molybdenum cofactor + AMP + H2O (R09735, EC 2.10.1.1). Catalysed by molybdopterin molybdotransferase: moeA (Q425_13310), moeA (Q425_26530).

[Reaction sequence 10]
Step 1: IMP => N6-(1,2-Dicarboxyethyl)-AMP. GTP + IMP + L-Aspartate <=> GDP + Orthophosphate + N6-(1,2-Dicarboxyethyl)-AMP (R01135, EC 6.3.4.4). Catalysed by adenylosuccinate synthase: purA (Q425_28610).
Step 2: N6-(1,2-Dicarboxyethyl)-AMP => AMP. N6-(1,2-Dicarboxyethyl)-AMP <=> Fumarate + AMP (R01083, EC 4.3.2.2). Catalysed by adenylosuccinate lyase: purB (Q425_24680).
Step 3: AMP => ADP. ATP + AMP <=> 2 ADP (R00127, EC 2.7.4.3). Catalysed by adenylate kinase: adk (Q425_26070).
Step 4: ADP => ATP. ATP + NDP <=> ADP + Nucleoside triphosphate (R00331, EC 2.7.4.6). Catalysed by nucleoside-diphosphate kinase: ndk.

[Reaction sequence 11]
Step 1: Octanoyl-[acp] => [Lipoyl-carrier protein E2]-N6-octanoyl-L-lysine. Octanoyl-[acp] + Lipoyl-carrier protein E2 <=> [Lipoyl-carrier protein E2]-N6-octanoyl-L-lysine + Acyl-carrier protein (R12427, EC 2.3.1.181). Catalysed by lipoyl(octanoyl) transferase: lipB (Q425_2210).
Step 2: [Lipoyl-carrier protein E2]-N6-octanoyl-L-lysine => Enzyme N6-(dihydrolipoyl)lysine. [Lipoyl-carrier protein E2]-N6-octanoyl-L-lysine + [Fe-S] cluster scaffold protein carrying a [4Fe-4S]2+ cluster + 2 S-Adenosyl-L-methionine + 2 Reduced [2Fe-2S] ferredoxin + 8 H+ <=> Enzyme N6-(dihydrolipoyl)lysine + [Fe-S] cluster scaffold protein + 2 Hydrogen sulfide + 4 Fe2+ + 2 L-Methionine + 2 5'-Deoxyadenosine + 2 Oxidized [2Fe-2S] ferredoxin (R12423, EC 2.8.1.8). Catalysed by lipoyl synthase: lipA (Q425_2220).
Step 3: From the substrate of step 1: Octanoyl-[acp] => [Glycine cleavage system H]-N6-octanoyl-L-lysine. Octanoyl-[acp] + Glycine cleavage system H <=> [Glycine cleavage system H]-N6-octanoyl-L-lysine + Acyl-carrier protein (R12428, EC 2.3.1.181). Catalysed by lipoyl(octanoyl) transferase: lipB.
Step 4: [Glycine cleavage system H]-N6-octanoyl-L-lysine => Dihydrolipoylprotein. [Glycine cleavage system H]-N6-octanoyl-L-lysine + [Fe-S] cluster scaffold protein carrying a [4Fe-4S]2+ cluster + 2 S-Adenosyl-L-methionine + 2 Reduced [2Fe-2S] ferredoxin + 8 H+ <=> Dihydrolipoylprotein + [Fe-S] cluster scaffold protein + 2 Hydrogen sulfide + 4 Fe2+ + 2 L-Methionine + 2 5'-Deoxyadenosine + 2 Oxidized [2Fe-2S] ferredoxin (R12424, EC 2.8.1.8). Catalysed by lipoyl synthase: lipA.

[Reaction sequence 12 (genes listed for only part of it)]
Step 1: GTP => 2,5-Diamino-6-(5-phospho-D-ribosylamino)pyrimidin-4(3H)-one. GTP + 4 H2O <=> Formate + 2,5-Diamino-6-(5-phospho-D-ribosylamino)pyrimidin-4(3H)-one + 2 Orthophosphate (R00425, EC 3.5.4.25). Catalysed by 3,4-dihydroxy 2-butanone 4-phosphate synthase / GTP cyclohydrolase II: ribB (Q425_6180).
Step 2: 2,5-Diamino-6-(5-phospho-D-ribosylamino)pyrimidin-4(3H)-one => 5-Amino-6-(5'-phosphoribosylamino)uracil. 2,5-Diamino-6-(5-phospho-D-ribosylamino)pyrimidin-4(3H)-one + H2O <=> 5-Amino-6-(5'-phosphoribosylamino)uracil + Ammonia (R03459, EC 3.5.4.26). Catalysed by diaminohydroxyphosphoribosylaminopyrimidine deaminase / 5-amino-6-(5-phosphoribosylamino)uracil reductase: Q425_24090.
Step 3: 5-Amino-6-(5'-phosphoribosylamino)uracil => 5-Amino-6-(5'-phospho-D-ribitylamino)uracil. 5-Amino-6-(5'-phospho-D-ribitylamino)uracil + NADP+ <=> 5-Amino-6-(5'-phosphoribosylamino)uracil + NADPH + H+ (R03458, EC 1.1.1.193). Catalysed by diaminohydroxyphosphoribosylaminopyrimidine deaminase / 5-amino-6-(5-phosphoribosylamino)uracil reductase: Q425_24090.
Step 4: 5-Amino-6-(5'-phospho-D-ribitylamino)uracil => 5-Amino-6-(1-D-ribitylamino)uracil. Reaction R07280. No gene is listed for this step.
Step 5: New starting compound: D-Ribulose 5-phosphate => L-3,4-Dihydroxybutan-2-one 4-phosphate. D-Ribulose 5-phosphate <=> L-3,4-Dihydroxybutan-2-one 4-phosphate + Formate (R07281, EC 4.1.99.12). Catalysed by 3,4-dihydroxy 2-butanone 4-phosphate synthase: ribB (Q425_38560); 3,4-dihydroxy 2-butanone 4-phosphate synthase / GTP cyclohydrolase II: ribB.
Step 6: 5-Amino-6-(1-D-ribitylamino)uracil + L-3,4-Dihydroxybutan-2-one 4-phosphate => 6,7-Dimethyl-8-(D-ribityl)lumazine. 5-Amino-6-(1-D-ribitylamino)uracil + L-3,4-Dihydroxybutan-2-one 4-phosphate <=> 6,7-Dimethyl-8-(D-ribityl)lumazine + 2 H2O + Orthophosphate (R04457, EC 2.5.1.78). Catalysed by 6,7-dimethyl-8-ribityllumazine synthase: ribH (Q425_6170).

Name of this pathway: Biosynthesis of cofactors - Bordetella pertussis 137
KEGG pathway bpeu01240
Class: Pathway map
